Biosynthesis of amino acids - Bacillus pseudomycoides 219298
KEGG pathway bmyc01230
Organism: Bacillus pseudomycoides 219298 (Prokaryotes > Bacteria > Bacilli > Bacillus)
Derived from the reference map by orthology, which does not show that the pathway is active here.
Class: Pathway map

This map presents a modular architecture of the biosynthesis pathways of twenty amino acids, which may be viewed as consisting of the core part and its extensions. The core part is the KEGG module for conversion of three-carbon compounds from glyceraldehyde-3P to pyruvate, together with the pathways around serine and glycine. This KEGG module is the most conserved one in the KEGG MODULE database and is found in almost all the completely sequenced genomes. The extensions are the pathways containing the reaction modules RM001, RM033, RM032, and RM002 for biosynthesis of branched-chain amino acids (left) and basic amino acids (bottom), and the pathways for biosynthesis of histidine and aromatic amino acids (top right). It is interesting to note that the so-called essential amino acids that cannot be synthesized in human and other organisms generally appear in these extensions. Furthermore, the bottom extension of basic amino acids appears to be most divergent containing multiple pathways for lysine biosynthesis and multiple gene sets for arginine biosynthesis.

## Valine/isoleucine biosynthesis, pyruvate => valine / 2-oxobutanoate => isoleucine (module M00019, complete in this genome)
Step 1: Pyruvate => (S)-2-Acetolactate. (S)-2-Acetolactate + CO2 <=> 2 Pyruvate (R00226, EC 2.2.1.6). Catalysed by acetolactate synthase I/II/III large subunit: alsS (DJ92_3445), ilvB (DJ92_4047), ilvB (DJ92_4387); acetolactate synthase I/III small subunit: ilvN (DJ92_4048), ilvN (DJ92_4388).
Step 2: (S)-2-Acetolactate <=> 3-Hydroxy-3-methyl-2-oxobutanoic acid (R05071, EC 1.1.1.86). Catalysed by ketol-acid reductoisomerase: ilvC (DJ92_4049), ilvC (DJ92_4389).
Step 3: 3-Hydroxy-3-methyl-2-oxobutanoic acid => (R)-2,3-Dihydroxy-3-methylbutanoate. (R)-2,3-Dihydroxy-3-methylbutanoate + NADP+ <=> 3-Hydroxy-3-methyl-2-oxobutanoic acid + NADPH + H+ (R04440, EC 1.1.1.86). Catalysed by ketol-acid reductoisomerase: ilvC.
  Alternative to steps 2-3: (S)-2-Acetolactate => (R)-2,3-Dihydroxy-3-methylbutanoate. (R)-2,3-Dihydroxy-3-methylbutanoate + NADP+ <=> (S)-2-Acetolactate + NADPH + H+ (R04439, EC 1.1.1.86). Catalysed by ketol-acid reductoisomerase: ilvC.
Step 4: (R)-2,3-Dihydroxy-3-methylbutanoate => 3-Methyl-2-oxobutanoic acid. (R)-2,3-Dihydroxy-3-methylbutanoate <=> 3-Methyl-2-oxobutanoic acid + H2O (R04441, EC 4.2.1.9). Catalysed by dihydroxy-acid dehydratase: ilvD (DJ92_4390).
Step 5: 3-Methyl-2-oxobutanoic acid <=> L-Valine. L-Valine + 2-Oxoglutarate <=> 3-Methyl-2-oxobutanoic acid + L-Glutamate (R01214, EC 2.6.1.42). Catalysed by branched-chain amino acid aminotransferase: ilvE (DJ92_4046), ilvE (DJ92_4386).
Step 6: New starting compound: 2-Oxobutanoate => (S)-2-Aceto-2-hydroxybutanoate. Pyruvate + 2-Oxobutanoate <=> (S)-2-Aceto-2-hydroxybutanoate + CO2 (R08648, EC 2.2.1.6). Catalysed by acetolactate synthase I/II/III large subunit: alsS, ilvB; acetolactate synthase I/III small subunit: ilvN.
Step 7: (S)-2-Aceto-2-hydroxybutanoate <=> (R)-3-Hydroxy-3-methyl-2-oxopentanoate (R05069, EC 1.1.1.86). Catalysed by ketol-acid reductoisomerase: ilvC.
Step 8: (R)-3-Hydroxy-3-methyl-2-oxopentanoate => (R)-2,3-Dihydroxy-3-methylpentanoate. (R)-2,3-Dihydroxy-3-methylpentanoate + NADP+ <=> (R)-3-Hydroxy-3-methyl-2-oxopentanoate + NADPH + H+ (R05068, EC 1.1.1.86). Catalysed by ketol-acid reductoisomerase: ilvC.
Step 9: (R)-2,3-Dihydroxy-3-methylpentanoate => (S)-3-Methyl-2-oxopentanoic acid. (R)-2,3-Dihydroxy-3-methylpentanoate <=> (S)-3-Methyl-2-oxopentanoic acid + H2O (R05070, EC 4.2.1.9). Catalysed by dihydroxy-acid dehydratase: ilvD.
Step 10: (S)-3-Methyl-2-oxopentanoic acid <=> L-Isoleucine. L-Isoleucine + 2-Oxoglutarate <=> (S)-3-Methyl-2-oxopentanoic acid + L-Glutamate (R02199, EC 2.6.1.42). Catalysed by branched-chain amino acid aminotransferase: ilvE.

## Lysine biosynthesis, acetyl-DAP pathway, aspartate => lysine (module M00525, complete in this genome)
Step 1: L-Aspartate => 4-Phospho-L-aspartate. ATP + L-Aspartate <=> ADP + 4-Phospho-L-aspartate (R00480, EC 2.7.2.4). Catalysed by aspartate kinase: DJ92_4354, DJ92_841.
Step 2: 4-Phospho-L-aspartate => L-Aspartate 4-semialdehyde. L-Aspartate 4-semialdehyde + Orthophosphate + NADP+ <=> 4-Phospho-L-aspartate + NADPH + H+ (R02291, EC 1.2.1.11). Catalysed by aspartate-semialdehyde dehydrogenase: asd (DJ92_842).
Step 3: L-Aspartate 4-semialdehyde => (2S,4S)-4-Hydroxy-2,3,4,5-tetrahydrodipicolinate. L-Aspartate 4-semialdehyde + Pyruvate <=> (2S,4S)-4-Hydroxy-2,3,4,5-tetrahydrodipicolinate + H2O (R10147, EC 4.3.3.7). Catalysed by 4-hydroxy-tetrahydrodipicolinate synthase: dapA (DJ92_5298), dapA (DJ92_840).
Step 4: (2S,4S)-4-Hydroxy-2,3,4,5-tetrahydrodipicolinate => 2,3,4,5-Tetrahydrodipicolinate. 2,3,4,5-Tetrahydrodipicolinate + NAD+ + H2O <=> (2S,4S)-4-Hydroxy-2,3,4,5-tetrahydrodipicolinate + NADH + H+ (R04198, EC 1.17.1.8). Catalysed by 4-hydroxy-tetrahydrodipicolinate reductase: dapB (DJ92_4183). Alternatively: 2,3,4,5-Tetrahydrodipicolinate + NADP+ + H2O <=> (2S,4S)-4-Hydroxy-2,3,4,5-tetrahydrodipicolinate + NADPH + H+ (R04199, EC 1.17.1.8). Catalysed by 4-hydroxy-tetrahydrodipicolinate reductase: dapB.
Step 5: 2,3,4,5-Tetrahydrodipicolinate => N-Acetyl-L-2-amino-6-oxopimelate. 2,3,4,5-Tetrahydrodipicolinate + Acetyl-CoA + H2O <=> N-Acetyl-L-2-amino-6-oxopimelate + CoA (R04364, EC 2.3.1.89). Catalysed by tetrahydrodipicolinate N-acetyltransferase: dapD (DJ92_1078).
Step 6: N-Acetyl-L-2-amino-6-oxopimelate => N6-Acetyl-LL-2,6-diaminoheptanedioate. N6-Acetyl-LL-2,6-diaminoheptanedioate + 2-Oxoglutarate <=> N-Acetyl-L-2-amino-6-oxopimelate + L-Glutamate (R04467, EC 2.6.1.-). Catalysed by aminotransferase: DJ92_1105.
Step 7: N6-Acetyl-LL-2,6-diaminoheptanedioate => LL-2,6-Diaminoheptanedioate. N6-Acetyl-LL-2,6-diaminoheptanedioate + H2O <=> Acetate + LL-2,6-Diaminoheptanedioate (R02733, EC 3.5.1.47). Catalysed by N-acetyldiaminopimelate deacetylase: DJ92_1077.
Step 8: LL-2,6-Diaminoheptanedioate <=> meso-2,6-Diaminoheptanedioate (R02735, EC 5.1.1.7). Catalysed by diaminopimelate epimerase: dapF (DJ92_2027).
Step 9: meso-2,6-Diaminoheptanedioate => L-Lysine. meso-2,6-Diaminoheptanedioate <=> L-Lysine + CO2 (R00451, EC 4.1.1.20). Catalysed by diaminopimelate decarboxylase: lysA (DJ92_4069).

## Methionine biosynthesis, aspartate => homoserine => methionine (module M00017, complete in this genome)
Step 1: L-Aspartate => 4-Phospho-L-aspartate. Reaction R00480 (DJ92_4354, DJ92_841), as in step 1 of module M00525.
Step 2: 4-Phospho-L-aspartate => L-Aspartate 4-semialdehyde. Reaction R02291 (asd), as in step 2 of module M00525.
Step 3: L-Aspartate 4-semialdehyde => L-Homoserine. L-Homoserine + NAD+ <=> L-Aspartate 4-semialdehyde + NADH + H+ (R01773, EC 1.1.1.3). Catalysed by homoserine dehydrogenase: DJ92_2493, DJ92_4537, DJ92_5203. Alternatively: L-Homoserine + NADP+ <=> L-Aspartate 4-semialdehyde + NADPH + H+ (R01775, EC 1.1.1.3). Catalysed by homoserine dehydrogenase: DJ92_2493, DJ92_4537, DJ92_5203.
Step 4: L-Homoserine => O-Succinyl-L-homoserine. Succinyl-CoA + L-Homoserine <=> CoA + O-Succinyl-L-homoserine (R01777, EC 2.3.1.46). Catalysed by homoserine O-acetyltransferase/O-succinyltransferase: DJ92_1829; homoserine O-succinyltransferase/O-acetyltransferase: metA (DJ92_2494).
Step 5: O-Succinyl-L-homoserine => L-Cystathionine. O-Succinyl-L-homoserine + L-Cysteine <=> L-Cystathionine + Succinate (R03260, EC 2.5.1.48). Catalysed by cystathionine gamma-synthase: metB (DJ92_1360).
Step 6: From the product of step 3: L-Homoserine => O-Phospho-L-homoserine. ATP + L-Homoserine <=> ADP + O-Phospho-L-homoserine (R01771, EC 2.7.1.39). Catalysed by homoserine kinase: thrB (DJ92_4539).
Step 7: O-Phospho-L-homoserine => L-Cystathionine. Reaction R13363. No gene is listed for this step.
Step 8: L-Cystathionine => L-Homocysteine. L-Cystathionine + H2O <=> L-Homocysteine + Ammonia + Pyruvate (R01286, EC 4.4.1.13). Catalysed by cysteine-S-conjugate beta-lyase: metC (DJ92_1361); cysteine-S-conjugate beta-lyase: patB (DJ92_1994).
Step 9: L-Homocysteine => L-Methionine. 5-Methyltetrahydrofolate + L-Homocysteine <=> Tetrahydrofolate + L-Methionine (R00946, EC 2.1.1.13). Catalysed by 5-methyltetrahydrofolate--homocysteine methyltransferase: metH (DJ92_1358); methionine synthase / methylenetetrahydrofolate reductase (NADH): DJ92_1359. Alternatively: 5-Methyltetrahydropteroyltri-L-glutamate + L-Homocysteine <=> Tetrahydropteroyltri-L-glutamate + L-Methionine (R04405, EC 2.1.1.14). Catalysed by 5-methyltetrahydropteroyltriglutamate--homocysteine methyltransferase: metE (DJ92_1099).

## Histidine biosynthesis, PRPP => histidine (module M00026, complete in this genome)
Step 1: 5-Phospho-alpha-D-ribose 1-diphosphate => 1-(5-Phospho-D-ribosyl)-ATP. 1-(5-Phospho-D-ribosyl)-ATP + Diphosphate <=> ATP + 5-Phospho-alpha-D-ribose 1-diphosphate (R01071, EC 2.4.2.17). Catalysed by ATP phosphoribosyltransferase: hisG (DJ92_4055); ATP phosphoribosyltransferase regulatory subunit: hisZ (DJ92_4054).
Step 2: 1-(5-Phospho-D-ribosyl)-ATP => Phosphoribosyl-AMP. 1-(5-Phospho-D-ribosyl)-ATP + H2O <=> Phosphoribosyl-AMP + Diphosphate (R04035, EC 3.6.1.31). Catalysed by phosphoribosyl-ATP pyrophosphohydrolase: hisE (DJ92_4062).
Step 3: Phosphoribosyl-AMP => 5-(5-Phospho-D-ribosylaminoformimino)-1-(5-phosphoribosyl)-imidazole-4-carboxamide. Phosphoribosyl-AMP + H2O <=> 5-(5-Phospho-D-ribosylaminoformimino)-1-(5-phosphoribosyl)-imidazole-4-carboxamide (R04037, EC 3.5.4.19). Catalysed by phosphoribosyl-AMP cyclohydrolase: DJ92_4061.
Step 4: 5-(5-Phospho-D-ribosylaminoformimino)-1-(5-phosphoribosyl)-imidazole-4-carboxamide <=> N-(5'-Phospho-D-1'-ribulosylformimino)-5-amino-1-(5''-phospho-D-ribosyl)-4-imidazolecarboxamide (R04640, EC 5.3.1.16). Catalysed by phosphoribosylformimino-5-aminoimidazole carboxamide ribotide isomerase: hisA (DJ92_4059).
Step 5: N-(5'-Phospho-D-1'-ribulosylformimino)-5-amino-1-(5''-phospho-D-ribosyl)-4-imidazolecarboxamide => D-erythro-1-(Imidazol-4-yl)glycerol 3-phosphate. N-(5'-Phospho-D-1'-ribulosylformimino)-5-amino-1-(5''-phospho-D-ribosyl)-4-imidazolecarboxamide + L-Glutamine <=> D-erythro-1-(Imidazol-4-yl)glycerol 3-phosphate + 1-(5'-Phosphoribosyl)-5-amino-4-imidazolecarboxamide + L-Glutamate (R04558, EC 4.3.2.10). Catalysed by imidazole glycerol-phosphate synthase subunit HisF: hisF (DJ92_4060); imidazole glycerol-phosphate synthase subunit HisH: hisH (DJ92_4058).
Step 6: D-erythro-1-(Imidazol-4-yl)glycerol 3-phosphate => 3-(Imidazol-4-yl)-2-oxopropyl phosphate. D-erythro-1-(Imidazol-4-yl)glycerol 3-phosphate <=> 3-(Imidazol-4-yl)-2-oxopropyl phosphate + H2O (R03457, EC 4.2.1.19). Catalysed by imidazoleglycerol-phosphate dehydratase: DJ92_4057.
Step 7: 3-(Imidazol-4-yl)-2-oxopropyl phosphate => L-Histidinol phosphate. L-Histidinol phosphate + 2-Oxoglutarate <=> 3-(Imidazol-4-yl)-2-oxopropyl phosphate + L-Glutamate (R03243, EC 2.6.1.9). Catalysed by histidinol-phosphate aminotransferase: hisC (DJ92_34), hisC (DJ92_4168).
Step 8: L-Histidinol phosphate => L-Histidinol. L-Histidinol phosphate + H2O <=> L-Histidinol + Orthophosphate (R03013, EC 3.1.3.15). Catalysed by histidinol-phosphatase (PHP family): DJ92_4063.
Step 9: L-Histidinol => L-Histidinal. L-Histidinol + NAD+ <=> L-Histidinal + NADH + H+ (R03012, EC 1.1.1.23). Catalysed by histidinol dehydrogenase: hisD (DJ92_4056).
Step 10: L-Histidinal => L-Histidine. L-Histidinal + H2O + NAD+ <=> L-Histidine + NADH + H+ (R01163, EC 1.1.1.23). Catalysed by histidinol dehydrogenase: hisD.

## Shikimate pathway, phosphoenolpyruvate + erythrose-4P => chorismate (module M00022, complete in this genome)
Step 1: Phosphoenolpyruvate + D-Erythrose 4-phosphate => 2-Dehydro-3-deoxy-D-arabino-heptonate 7-phosphate. Phosphoenolpyruvate + D-Erythrose 4-phosphate + H2O <=> 2-Dehydro-3-deoxy-D-arabino-heptonate 7-phosphate + Orthophosphate (R01826, EC 2.5.1.54). Catalysed by 3-deoxy-7-phosphoheptulonate synthase / chorismate mutase: aroA (DJ92_1766), aroA (DJ92_36).
Step 2: 2-Dehydro-3-deoxy-D-arabino-heptonate 7-phosphate => 3-Dehydroquinate. 2-Dehydro-3-deoxy-D-arabino-heptonate 7-phosphate <=> 3-Dehydroquinate + Orthophosphate (R03083, EC 4.2.3.4). Catalysed by 3-dehydroquinate synthase: aroB (DJ92_4166).
Step 3: 3-Dehydroquinate => 3-Dehydroshikimate. 3-Dehydroquinate <=> 3-Dehydroshikimate + H2O (R03084, EC 4.2.1.10). Catalysed by 3-dehydroquinate dehydratase II: aroQ (DJ92_1302).
Step 4: 3-Dehydroshikimate => Shikimate. Shikimate + NADP+ <=> 3-Dehydroshikimate + NADPH + H+ (R02413, EC 1.1.1.25). Catalysed by shikimate dehydrogenase: aroE (DJ92_1439).
Step 5: Shikimate => Shikimate 3-phosphate. ATP + Shikimate <=> ADP + Shikimate 3-phosphate (R02412, EC 2.7.1.71). Catalysed by shikimate kinase: DJ92_1338.
Step 6: Shikimate 3-phosphate => 5-O-(1-Carboxyvinyl)-3-phosphoshikimate. Phosphoenolpyruvate + Shikimate 3-phosphate <=> Orthophosphate + 5-O-(1-Carboxyvinyl)-3-phosphoshikimate (R03460, EC 2.5.1.19). Catalysed by 3-phosphoshikimate 1-carboxyvinyltransferase: aroA (DJ92_32), aroA (DJ92_4169).
Step 7: 5-O-(1-Carboxyvinyl)-3-phosphoshikimate => Chorismate. 5-O-(1-Carboxyvinyl)-3-phosphoshikimate <=> Chorismate + Orthophosphate (R01714, EC 4.2.3.5). Catalysed by chorismate synthase: aroC (DJ92_35), aroC (DJ92_4165).

## Glycolysis, core module involving three-carbon compounds (module M00002, complete in this genome)
Step 1: Glycerone phosphate <=> D-Glyceraldehyde 3-phosphate. D-Glyceraldehyde 3-phosphate <=> Glycerone phosphate (R01015, EC 5.3.1.1). Catalysed by triosephosphate isomerase (TIM): tpiA (DJ92_2183).
Step 2: D-Glyceraldehyde 3-phosphate <=> 3-Phospho-D-glyceroyl phosphate. D-Glyceraldehyde 3-phosphate + Orthophosphate + NAD+ <=> 3-Phospho-D-glyceroyl phosphate + NADH + H+ (R01061, EC 1.2.1.12, 1.2.1.59). Catalysed by glyceraldehyde 3-phosphate dehydrogenase (phosphorylating): gap (DJ92_2185); glyceraldehyde-3-phosphate dehydrogenase (NAD(P)+) (phosphorylating): gap (DJ92_1668). Alternatively: D-Glyceraldehyde 3-phosphate + Orthophosphate + NADP+ <=> 3-Phospho-D-glyceroyl phosphate + NADPH + H+ (R01063, EC 1.2.1.59). Catalysed by glyceraldehyde-3-phosphate dehydrogenase (NAD(P)+) (phosphorylating): gap.
Step 3: 3-Phospho-D-glyceroyl phosphate <=> 3-Phospho-D-glycerate. ATP + 3-Phospho-D-glycerate <=> ADP + 3-Phospho-D-glyceroyl phosphate (R01512, EC 2.7.2.3). Catalysed by phosphoglycerate kinase: pgk (DJ92_2184).
Step 4: 3-Phospho-D-glycerate <=> 2-Phospho-D-glycerate. 2-Phospho-D-glycerate <=> 3-Phospho-D-glycerate (R01518, EC 5.4.2.11, 5.4.2.12). Catalysed by 2,3-bisphosphoglycerate-dependent phosphoglycerate mutase: DJ92_2064, DJ92_4291, DJ92_5064, DJ92_763, DJ92_98; 2,3-bisphosphoglycerate-independent phosphoglycerate mutase: gpmI (DJ92_2182); 2,3-bisphosphoglycerate-dependent phosphoglycerate mutase: DJ92_5011.
Step 5: 2-Phospho-D-glycerate <=> Phosphoenolpyruvate. 2-Phospho-D-glycerate <=> Phosphoenolpyruvate + H2O (R00658, EC 4.2.1.11). Catalysed by enolase 1/2/3: eno (DJ92_2181).
Step 6: Phosphoenolpyruvate => Pyruvate. ATP + Pyruvate <=> ADP + Phosphoenolpyruvate (R00200, EC 2.7.1.40). Catalysed by pyruvate kinase: pyk (DJ92_1684), pyk (DJ92_657).

## Tryptophan biosynthesis, chorismate => tryptophan (module M00023, complete in this genome)
Step 1: Chorismate => Anthranilate. Chorismate + Ammonia <=> Anthranilate + Pyruvate + H2O (R00985, EC 4.1.3.27). Catalysed by anthranilate synthase component I: trpE (DJ92_3862); anthranilate synthase component II: DJ92_3863. Alternatively: Chorismate + L-Glutamine <=> Anthranilate + Pyruvate + L-Glutamate (R00986, EC 4.1.3.27). Catalysed by anthranilate synthase component I: trpE; anthranilate synthase component II: DJ92_3863.
Step 2: Anthranilate => N-(5-Phospho-D-ribosyl)anthranilate. N-(5-Phospho-D-ribosyl)anthranilate + Diphosphate <=> Anthranilate + 5-Phospho-alpha-D-ribose 1-diphosphate (R01073, EC 2.4.2.18). Catalysed by anthranilate phosphoribosyltransferase: trpD (DJ92_3864).
Step 3: N-(5-Phospho-D-ribosyl)anthranilate <=> 1-(2-Carboxyphenylamino)-1-deoxy-D-ribulose 5-phosphate (R03509, EC 5.3.1.24). Catalysed by phosphoribosylanthranilate isomerase: trpF (DJ92_3866).
Step 4: 1-(2-Carboxyphenylamino)-1-deoxy-D-ribulose 5-phosphate => Indoleglycerol phosphate. 1-(2-Carboxyphenylamino)-1-deoxy-D-ribulose 5-phosphate <=> Indoleglycerol phosphate + CO2 + H2O (R03508, EC 4.1.1.48). Catalysed by indole-3-glycerol phosphate synthase: DJ92_3865.
Step 5: Indoleglycerol phosphate => L-Tryptophan. L-Serine + Indoleglycerol phosphate <=> L-Tryptophan + D-Glyceraldehyde 3-phosphate + H2O (R02722, EC 4.2.1.20). Catalysed by tryptophan synthase alpha chain: trpA (DJ92_3868); tryptophan synthase beta chain: trpB (DJ92_3867).

## Ornithine biosynthesis, glutamate => ornithine (module M00028, complete in this genome)
Step 1: L-Glutamate => N-Acetyl-L-glutamate. Acetyl-CoA + L-Glutamate <=> CoA + N-Acetyl-L-glutamate (R00259, EC 2.3.1.1). Catalysed by amino-acid N-acetyltransferase: DJ92_3419; glutamate N-acetyltransferase / amino-acid N-acetyltransferase: argJ (DJ92_1230).
Step 2: N-Acetyl-L-glutamate => N-Acetyl-L-glutamate 5-phosphate. ATP + N-Acetyl-L-glutamate <=> ADP + N-Acetyl-L-glutamate 5-phosphate (R02649, EC 2.7.2.8). Catalysed by acetylglutamate kinase: argB (DJ92_1229).
Step 3: N-Acetyl-L-glutamate 5-phosphate => N-Acetyl-L-glutamate 5-semialdehyde. N-Acetyl-L-glutamate 5-semialdehyde + Orthophosphate + NADP+ <=> N-Acetyl-L-glutamate 5-phosphate + NADPH + H+ (R03443, EC 1.2.1.38). Catalysed by N-acetyl-gamma-glutamyl-phosphate reductase: argC (DJ92_1231).
Step 4: N-Acetyl-L-glutamate 5-semialdehyde => N-Acetylornithine. N-Acetylornithine + 2-Oxoglutarate <=> N-Acetyl-L-glutamate 5-semialdehyde + L-Glutamate (R02283, EC 2.6.1.11). Catalysed by acetylornithine/N-succinyldiaminopimelate aminotransferase: argD (DJ92_1228), DJ92_380.
Step 5: N-Acetylornithine => L-Ornithine. N-Acetylornithine + H2O <=> Acetate + L-Ornithine (R00669, EC 3.5.1.16). Catalysed by acetylornithine deacetylase: DJ92_4849. Alternatively: N-Acetylornithine + L-Glutamate <=> L-Ornithine + N-Acetyl-L-glutamate (R02282, EC 2.3.1.35). Catalysed by glutamate N-acetyltransferase / amino-acid N-acetyltransferase: argJ.

## Cysteine biosynthesis, methionine => cysteine (module M00609, complete in this genome)
Step 1: L-Methionine => S-Adenosyl-L-methionine. Orthophosphate + Diphosphate + S-Adenosyl-L-methionine <=> ATP + L-Methionine + H2O (R00177, EC 2.5.1.6). Catalysed by S-adenosylmethionine synthetase: metK (DJ92_1860).
Step 2: S-Adenosyl-L-methionine <=> S-Adenosyl-L-homocysteine (R10404, EC 2.1.1.-). Catalysed by putative AdoMet-dependent methyltransferase: DJ92_1472.
Step 3: S-Adenosyl-L-homocysteine => S-Ribosyl-L-homocysteine. S-Adenosyl-L-homocysteine + H2O <=> S-Ribosyl-L-homocysteine + Adenine (R00194, EC 3.2.2.9). Catalysed by adenosylhomocysteine nucleosidase: mtnN (DJ92_1471), mtnN (DJ92_5104), mtnN (DJ92_5334).
Step 4: S-Ribosyl-L-homocysteine => L-Homocysteine. S-Ribosyl-L-homocysteine <=> (S)-4,5-Dihydroxypentane-2,3-dione + L-Homocysteine (R01291, EC 4.4.1.21). Catalysed by S-ribosylhomocysteine lyase: luxS (DJ92_1892).
Step 5: L-Homocysteine => L-Cystathionine. O-Acetyl-L-serine + L-Homocysteine <=> L-Cystathionine + Acetate (R10305, EC 2.5.1.134). Catalysed by cystathionine beta-synthase (O-acetyl-L-serine): mccA (DJ92_1470).
Step 6: L-Cystathionine => L-Cysteine. L-Cystathionine + H2O <=> L-Cysteine + Ammonia + 2-Oxobutanoate (R01001, EC 4.4.1.1). Catalysed by cystathionine gamma-lyase / homocysteine desulfhydrase: mccB (DJ92_1469).

## Pentose phosphate pathway, non-oxidative phase, fructose-6P => ribose-5P (module M00007, complete in this genome)
Step 1: D-Fructose 6-phosphate + D-Glyceraldehyde 3-phosphate <=> D-Erythrose 4-phosphate + D-Xylulose 5-phosphate (R01067, EC 2.2.1.1). Catalysed by transketolase: tkt (DJ92_647).
Step 2: D-Erythrose 4-phosphate + D-Fructose 6-phosphate <=> Sedoheptulose 7-phosphate + D-Glyceraldehyde 3-phosphate. Sedoheptulose 7-phosphate + D-Glyceraldehyde 3-phosphate <=> D-Erythrose 4-phosphate + D-Fructose 6-phosphate (R08575, EC 2.2.1.2). Catalysed by transaldolase: fsa (DJ92_3261).
Step 3: Sedoheptulose 7-phosphate + D-Glyceraldehyde 3-phosphate <=> D-Ribose 5-phosphate + D-Xylulose 5-phosphate (R01641, EC 2.2.1.1). Catalysed by transketolase: tkt.
Step 4: D-Xylulose 5-phosphate <=> D-Ribulose 5-phosphate. D-Ribulose 5-phosphate <=> D-Xylulose 5-phosphate (R01529, EC 5.1.3.1). Catalysed by ribulose-phosphate 3-epimerase: rpe (DJ92_947).
Step 5: D-Ribulose 5-phosphate <=> D-Ribose 5-phosphate. D-Ribose 5-phosphate <=> D-Ribulose 5-phosphate (R01056, EC 5.3.1.6). Catalysed by ribose 5-phosphate isomerase A: rpiA (DJ92_5251); ribose 5-phosphate isomerase B: rpiB (DJ92_2412).

## Citrate cycle, first carbon oxidation, oxaloacetate => 2-oxoglutarate (module M00010, complete in this genome)
Step 1: Oxaloacetate + Acetyl-CoA => Citrate. Citrate + CoA <=> Acetyl-CoA + H2O + Oxaloacetate (R00351, EC 2.3.3.1, 2.3.3.5). Catalysed by citrate synthase: mmgD (DJ92_4929); 2-methylcitrate synthase: citZ (DJ92_1680).
Step 2: Citrate => Isocitrate. Citrate <=> cis-Aconitate + H2O (R01325, EC 4.2.1.3). Catalysed by aconitate hydratase A / 2-methylisocitrate dehydratase: acnA (DJ92_589). Then: Isocitrate <=> cis-Aconitate + H2O (R01900, EC 4.2.1.3). Catalysed by aconitate hydratase A / 2-methylisocitrate dehydratase: acnA. Alternatively: Citrate <=> Isocitrate (R01324, EC 4.2.1.3). Catalysed by aconitate hydratase A / 2-methylisocitrate dehydratase: acnA.
Step 3: Isocitrate => 2-Oxoglutarate. Isocitrate + NADP+ <=> Oxalosuccinate + NADPH + H+ (R01899, EC 1.1.1.42). Catalysed by isocitrate dehydrogenase: icd (DJ92_1679). Then: Oxalosuccinate <=> 2-Oxoglutarate + CO2 (R00268, EC 1.1.1.42). Catalysed by isocitrate dehydrogenase: icd. Alternatively: Isocitrate + NADP+ <=> 2-Oxoglutarate + CO2 + NADPH + H+ (R00267, EC 1.1.1.42). Catalysed by isocitrate dehydrogenase: icd.

## Proline biosynthesis, glutamate => proline (module M00015, complete in this genome)
Step 1: L-Glutamate => L-Glutamyl 5-phosphate. ATP + L-Glutamate <=> ADP + L-Glutamyl 5-phosphate (R00239, EC 2.7.2.11). Catalysed by glutamate 5-kinase: proB (DJ92_5046).
Step 2: L-Glutamyl 5-phosphate => L-Glutamate 5-semialdehyde. L-Glutamate 5-semialdehyde + Orthophosphate + NADP+ <=> L-Glutamyl 5-phosphate + NADPH + H+ (R03313, EC 1.2.1.41). Catalysed by glutamate-5-semialdehyde dehydrogenase: proA (DJ92_5047).
Step 3: L-Glutamate 5-semialdehyde => (S)-1-Pyrroline-5-carboxylate. L-Glutamate 5-semialdehyde <=> (S)-1-Pyrroline-5-carboxylate + H2O (R03314). Non-enzymatic.
Step 4: (S)-1-Pyrroline-5-carboxylate => L-Proline. L-Proline + NADP+ <=> (S)-1-Pyrroline-5-carboxylate + NADPH + H+ (R01251, EC 1.5.1.2). Catalysed by pyrroline-5-carboxylate reductase: proC (DJ92_1235), proC (DJ92_2792), proC (DJ92_5045).

## Arginine biosynthesis, ornithine => arginine (module M00844, complete in this genome)
Step 1: Carbamoyl phosphate + L-Ornithine => L-Citrulline. Carbamoyl phosphate + L-Ornithine <=> Orthophosphate + L-Citrulline (R01398, EC 2.1.3.3). Catalysed by ornithine carbamoyltransferase: argF (DJ92_1227), argF (DJ92_2994).
Step 2: L-Citrulline + L-Aspartate => N-(L-Arginino)succinate. ATP + L-Citrulline + L-Aspartate <=> AMP + Diphosphate + N-(L-Arginino)succinate (R01954, EC 6.3.4.5). Catalysed by argininosuccinate synthase: argG (DJ92_1719).
Step 3: N-(L-Arginino)succinate => L-Arginine + Fumarate. N-(L-Arginino)succinate <=> Fumarate + L-Arginine (R01086, EC 4.3.2.1). Catalysed by argininosuccinate lyase: argH (DJ92_1718), argH (DJ92_531).

## Cysteine biosynthesis, serine => cysteine (module M00021, complete in this genome)
Step 1: L-Serine => O-Acetyl-L-serine. L-Serine + Acetyl-CoA <=> O-Acetyl-L-serine + CoA (R00586, EC 2.3.1.30). Catalysed by serine O-acetyltransferase: cysE (DJ92_2696).
Step 2: O-Acetyl-L-serine + Hydrogen sulfide => L-Cysteine. O-Acetyl-L-serine + Hydrogen sulfide <=> L-Cysteine + Acetate (R00897, EC 2.5.1.47). Catalysed by cysteine synthase: cysK (DJ92_2661), cysK (DJ92_4375).

## Lysine biosynthesis, succinyl-DAP pathway, aspartate => lysine (module M00016, partly present)
Step 1: L-Aspartate => 4-Phospho-L-aspartate. Reaction R00480 (DJ92_4354, DJ92_841), as in step 1 of module M00525.
Step 2: 4-Phospho-L-aspartate => L-Aspartate 4-semialdehyde. Reaction R02291 (asd), as in step 2 of module M00525.
Step 3: L-Aspartate 4-semialdehyde => (2S,4S)-4-Hydroxy-2,3,4,5-tetrahydrodipicolinate. Reaction R10147 (dapA), as in step 3 of module M00525.
Step 4: (2S,4S)-4-Hydroxy-2,3,4,5-tetrahydrodipicolinate => 2,3,4,5-Tetrahydrodipicolinate. Reaction R04198 (dapB), as in step 4 of module M00525. Alternatively: Reaction R04199 (dapB), as in step 4 of module M00525.
Step 5: 2,3,4,5-Tetrahydrodipicolinate => N-Succinyl-2-L-amino-6-oxoheptanedioate. Reaction R04365. No gene is listed for this step.
Step 6: N-Succinyl-2-L-amino-6-oxoheptanedioate => N-Succinyl-LL-2,6-diaminoheptanedioate. N-Succinyl-LL-2,6-diaminoheptanedioate + 2-Oxoglutarate <=> N-Succinyl-2-L-amino-6-oxoheptanedioate + L-Glutamate (R04475, EC 2.6.1.17). Catalysed by acetylornithine/N-succinyldiaminopimelate aminotransferase: argD, DJ92_380.
Step 7: N-Succinyl-LL-2,6-diaminoheptanedioate => LL-2,6-Diaminoheptanedioate. N-Succinyl-LL-2,6-diaminoheptanedioate + H2O <=> Succinate + LL-2,6-Diaminoheptanedioate (R02734, EC 3.5.1.18). Catalysed by succinyl-diaminopimelate desuccinylase: DJ92_1797.
Step 8: LL-2,6-Diaminoheptanedioate => meso-2,6-Diaminoheptanedioate. Reaction R02735 (dapF), as in step 8 of module M00525.
Step 9: meso-2,6-Diaminoheptanedioate => L-Lysine. Reaction R00451 (lysA), as in step 9 of module M00525.

## Phenylalanine biosynthesis, chorismate => phenylpyruvate => phenylalanine (module M00024, partly present)
Step 1: Chorismate <=> Prephenate (R01715, EC 5.4.99.5). Catalysed by chorismate mutase: aroH (DJ92_4167); 3-deoxy-7-phosphoheptulonate synthase / chorismate mutase: aroA.
Step 2: Prephenate => Phenylpyruvate. Prephenate <=> Phenylpyruvate + H2O + CO2 (R01373, EC 4.2.1.51). Catalysed by prephenate dehydratase: DJ92_1532.
Step 3: Phenylpyruvate => L-Phenylalanine. L-Phenylalanine + 2-Oxoglutarate <=> Phenylpyruvate + L-Glutamate (R00694, EC 2.6.1.1, 2.6.1.9). Catalysed by aspartate aminotransferase: DJ92_4195; histidinol-phosphate aminotransferase: hisC.

## Tyrosine biosynthesis, chorismate => HPP => tyrosine (module M00025, partly present)
Step 1: Chorismate => Prephenate. Reaction R01715 (aroH, aroA), as in step 1 of module M00024.
Step 2: Prephenate => 3-(4-Hydroxyphenyl)pyruvate. Prephenate + NAD+ <=> 3-(4-Hydroxyphenyl)pyruvate + CO2 + NADH + H+ (R01728, EC 1.3.1.12). Catalysed by prephenate dehydrogenase: DJ92_33.
Step 3: 3-(4-Hydroxyphenyl)pyruvate => L-Tyrosine. L-Tyrosine + 2-Oxoglutarate <=> 3-(4-Hydroxyphenyl)pyruvate + L-Glutamate (R00734, EC 2.6.1.1, 2.6.1.9). Catalysed by aspartate aminotransferase: DJ92_4195; histidinol-phosphate aminotransferase: hisC.

## Isoleucine biosynthesis, pyruvate => 2-oxobutanoate (module M00535, partly present)
Step 1: Pyruvate => (R)-2-Methylmalate. Reaction R07399. No gene is listed for this step.
Step 2: (R)-2-Methylmalate => 2-Methylmaleate. (R)-2-Methylmalate <=> 2-Methylmaleate + H2O (R03896, EC 4.2.1.35). Catalysed by 3-isopropylmalate/(R)-2-methylmalate dehydratase large subunit: leuC (DJ92_4052); 3-isopropylmalate/(R)-2-methylmalate dehydratase small subunit: leuD (DJ92_4053).
Step 3: 2-Methylmaleate => D-erythro-3-Methylmalate. 2-Methylmaleate + H2O <=> D-erythro-3-Methylmalate (R03898, EC 4.2.1.35). Catalysed by 3-isopropylmalate/(R)-2-methylmalate dehydratase large subunit: leuC; 3-isopropylmalate/(R)-2-methylmalate dehydratase small subunit: leuD.
Step 4: D-erythro-3-Methylmalate => 2-Oxobutanoate. 2-Oxobutanoate + CO2 + NADH + H+ <=> D-erythro-3-Methylmalate + NAD+ (R00994, EC 1.1.1.85). Catalysed by 3-isopropylmalate dehydrogenase: leuB (DJ92_4051).

## Serine biosynthesis, glycerate-3P => serine (module M00020, partly present)
Step 1: 3-Phospho-D-glycerate <=> 3-Phosphonooxypyruvate. 3-Phospho-D-glycerate + NAD+ <=> 3-Phosphonooxypyruvate + NADH + H+ (R01513, EC 1.1.1.95). Catalysed by D-3-phosphoglycerate dehydrogenase / 2-oxoglutarate reductase: DJ92_176.
Step 2: 3-Phosphonooxypyruvate <=> O-Phospho-L-serine. O-Phospho-L-serine + 2-Oxoglutarate <=> 3-Phosphonooxypyruvate + L-Glutamate (R04173, EC 2.6.1.52). Catalysed by phosphoserine aminotransferase: serC (DJ92_177).
Step 3: O-Phospho-L-serine => L-Serine. Reaction R00582. No gene is listed for this step.

## Formaldehyde assimilation, ribulose monophosphate pathway (module M00345, partly present)
Step 1: D-Ribulose 5-phosphate + Formaldehyde <=> D-arabino-Hex-3-ulose 6-phosphate. Reaction R05338. No gene is listed for this step.
Step 2: D-arabino-Hex-3-ulose 6-phosphate <=> D-Fructose 6-phosphate. Reaction R05339. No gene is listed for this step.
Step 3: D-Fructose 6-phosphate <=> D-Fructose 1,6-bisphosphate. ATP + D-Fructose 6-phosphate <=> ADP + D-Fructose 1,6-bisphosphate (R00756, EC 2.7.1.11). Catalysed by 6-phosphofructokinase 1: pfkA (DJ92_1685).
Step 4: D-Fructose 1,6-bisphosphate <=> D-Glyceraldehyde 3-phosphate. D-Fructose 1,6-bisphosphate <=> Glycerone phosphate + D-Glyceraldehyde 3-phosphate (R01068, EC 4.1.2.13). Catalysed by fructose-bisphosphate aldolase, class II: fba (DJ92_2429).

## Further reactions
  N-Acetyl-L-citrulline => L-Citrulline. N-Acetyl-L-citrulline + H2O <=> Acetate + L-Citrulline (R09107, EC 3.5.1.16). Catalysed by acetylornithine deacetylase: DJ92_4849.
  2,3,4,5-Tetrahydrodipicolinate => LL-2,6-Diaminoheptanedioate. LL-2,6-Diaminoheptanedioate + 2-Oxoglutarate <=> 2,3,4,5-Tetrahydrodipicolinate + L-Glutamate + H2O (R07613, EC 2.6.1.83). Catalysed by LL-diaminopimelate aminotransferase: DJ92_5367, DJ92_5806.
  L-Threonine => 2-Oxobutanoate. L-Threonine <=> 2-Oxobutanoate + Ammonia (R00996, EC 4.3.1.19). Catalysed by threonine dehydratase: ilvA (DJ92_3010), ilvA (DJ92_3574), ilvA (DJ92_4391).
  L-Arginine => L-Ornithine + Urea. L-Arginine + H2O <=> L-Ornithine + Urea (R00551, EC 3.5.3.1). Catalysed by arginase: rocF (DJ92_2775).
  O-Phospho-L-homoserine => L-Threonine. O-Phospho-L-homoserine + H2O <=> L-Threonine + Orthophosphate (R01466, EC 4.2.3.1). Catalysed by threonine synthase: thrC (DJ92_2492), thrC (DJ92_4538).
  L-Arogenate => L-Phenylalanine. L-Arogenate <=> L-Phenylalanine + H2O + CO2 (R00691, EC 4.2.1.51). Catalysed by prephenate dehydratase: DJ92_1532.
  D-Ribose 5-phosphate => 5-Phospho-alpha-D-ribose 1-diphosphate. ATP + D-Ribose 5-phosphate <=> AMP + 5-Phospho-alpha-D-ribose 1-diphosphate (R01049, EC 2.7.6.1). Catalysed by ribose-phosphate pyrophosphokinase: prs (DJ92_2641).
  Pyruvate => Oxaloacetate. ATP + Pyruvate + HCO3- <=> ADP + Orthophosphate + Oxaloacetate (R00344, EC 6.4.1.1). Catalysed by pyruvate carboxylase: pyc (DJ92_1039).
  3-Methyl-2-oxobutanoic acid => alpha-Isopropylmalate. alpha-Isopropylmalate + CoA <=> Acetyl-CoA + 3-Methyl-2-oxobutanoic acid + H2O (R01213, EC 2.3.3.13). Catalysed by 2-isopropylmalate synthase: leuA (DJ92_4050).
  alpha-Isopropylmalate => (2R,3S)-3-Isopropylmalate. (2R,3S)-3-Isopropylmalate <=> alpha-Isopropylmalate (R10170, EC 4.2.1.33). Catalysed by 3-isopropylmalate/(R)-2-methylmalate dehydratase large subunit: leuC; 3-isopropylmalate/(R)-2-methylmalate dehydratase small subunit: leuD.
  (2R,3S)-3-Isopropylmalate => 4-Methyl-2-oxopentanoate. (2R,3S)-3-Isopropylmalate + NAD+ <=> 4-Methyl-2-oxopentanoate + CO2 + NADH + H+ (R10052, EC 1.1.1.85). Catalysed by 3-isopropylmalate dehydrogenase: leuB.
  L-Aspartate <=> Oxaloacetate. L-Aspartate + 2-Oxoglutarate <=> Oxaloacetate + L-Glutamate (R00355, EC 2.6.1.1). Catalysed by aspartate aminotransferase: DJ92_4195.
  L-Aspartate => L-Asparagine. ATP + L-Aspartate + Ammonia <=> AMP + Diphosphate + L-Asparagine (R00483, EC 6.3.1.1). Catalysed by aspartate--ammonia ligase: asnA (DJ92_4346).
  L-Aspartate => L-Asparagine. ATP + L-Aspartate + L-Glutamine + H2O <=> AMP + Diphosphate + L-Asparagine + L-Glutamate (R00578, EC 6.3.5.4). Catalysed by asparagine synthase (glutamine-hydrolysing): DJ92_2343, asnB (DJ92_3769), asnB (DJ92_4810).
  L-Glutamate => L-Glutamine. ATP + L-Glutamate + Ammonia <=> ADP + Orthophosphate + L-Glutamine (R00253, EC 6.3.1.2). Catalysed by glutamine synthetase: glnA (DJ92_680).
  L-Glutamine => L-Glutamate. 2 L-Glutamate + NADP+ <=> L-Glutamine + 2-Oxoglutarate + NADPH + H+ (R00114, EC 1.4.1.13). Catalysed by glutamate synthase (NADPH) large chain: DJ92_3105.
  Glycine <=> L-Serine. 5,10-Methylenetetrahydrofolate + Glycine + H2O <=> Tetrahydrofolate + L-Serine (R00945, EC 2.1.2.1). Catalysed by glycine hydroxymethyltransferase: DJ92_2410.
  L-Serine => Pyruvate. L-Serine <=> Pyruvate + Ammonia (R00220, EC 4.3.1.17, 4.3.1.19). Catalysed by L-serine dehydratase: sdaAA (DJ92_1236), sdaAB (DJ92_1237), sdaAB (DJ92_3577), sdaAA (DJ92_3578), sdaAB (DJ92_5564); threonine dehydratase: ilvA.
  (S)-1-Pyrroline-5-carboxylate => L-Proline. L-Proline + NAD+ <=> (S)-1-Pyrroline-5-carboxylate + NADH + H+ (R01248, EC 1.5.1.2). Catalysed by pyrroline-5-carboxylate reductase: proC.
  O-Phospho-L-serine => L-Cysteine. O-Phospho-L-serine + Hydrogen sulfide <=> L-Cysteine + Orthophosphate (R07274, EC 2.5.1.47). Catalysed by cysteine synthase: cysK.
  L-Phenylalanine => L-Tyrosine. Tetrahydrobiopterin + L-Phenylalanine + Oxygen <=> Dihydrobiopterin + L-Tyrosine + H2O (R01795, EC 1.14.16.1). Catalysed by phenylalanine-4-hydroxylase: DJ92_1455.
  L-Histidinol => L-Histidine. L-Histidinol + 2 NAD+ + H2O <=> L-Histidine + 2 NADH + 2 H+ (R01158, EC 1.1.1.23). Catalysed by histidinol dehydrogenase: hisD.
  L-Leucine <=> 4-Methyl-2-oxopentanoate. L-Leucine + 2-Oxoglutarate <=> 4-Methyl-2-oxopentanoate + L-Glutamate (R01090, EC 2.6.1.42). Catalysed by branched-chain amino acid aminotransferase: ilvE.

## Modules complete in this genome
  Lysine biosynthesis, DAP aminotransferase pathway, aspartate => lysine (M00527)
  Valine/isoleucine biosynthesis, pyruvate => valine / 2-oxobutanoate => isoleucine (M00019)
  Cysteine biosynthesis, serine => cysteine (M00021)
  Shikimate pathway, phosphoenolpyruvate + erythrose-4P => chorismate (M00022)
  Tryptophan biosynthesis, chorismate => tryptophan (M00023)
  Histidine biosynthesis, PRPP => histidine (M00026)
  Ornithine biosynthesis, glutamate => ornithine (M00028)
  Citrate cycle, first carbon oxidation, oxaloacetate => 2-oxoglutarate (M00010)
  Glycolysis, core module involving three-carbon compounds (M00002)
  PRPP biosynthesis, ribose-5P => PRPP (M00005)
  Lysine biosynthesis, acetyl-DAP pathway, aspartate => lysine (M00525)
  Pentose phosphate pathway, non-oxidative phase, fructose-6P => ribose-5P (M00007)
  Proline biosynthesis, glutamate => proline (M00015)
  Methionine biosynthesis, aspartate => homoserine => methionine (M00017)
  Threonine biosynthesis, aspartate => homoserine => threonine (M00018)
  Isoleucine biosynthesis, threonine => 2-oxobutanoate => isoleucine (M00570)
  Leucine biosynthesis, 2-oxoisovalerate => 2-oxoisocaproate (M00432)
  Cysteine biosynthesis, methionine => cysteine (M00609)
  Arginine biosynthesis, ornithine => arginine (M00844)
